Beta oxidation of odd-chain fatty acids (mitochondrial) in Homo sapiens
Subsystem of RPMI_8226 (SysBioChalmers/EnzymeConstrained_humanModels), a genome-scale metabolic model of Homo sapiens. It holds 38 reactions and 11 genes.

- FAD + heneicosanoyl-CoA -> (2E)-heneicosenoyl-CoA + FADH2 in the mitochondria. Medium-Chain Acyl Coenzyme A Dehydrogenase (EC 1.3.8.7, 1.3.8.8, 1.3.8.9, 1.3.99.-), encoded by ACADVL or ACADM or ACAD9.
- (2E)-heneicosenoyl-CoA + H2O -> 3-hydroxyheneicosanoyl-CoA in the mitochondria. Enoyl Coenzyme A Hydratase (EC 4.2.1.17), encoded by HADHA and EHHADH and ECHS1.
- 3-hydroxyheneicosanoyl-CoA + NAD+ -> 3-oxoheneicosanoyl-CoA + H+ + NADH in the mitochondria. 3-Hydroxyacyl Coenzyme A Dehydrogenase (EC 1.1.1.35, 1.1.1.211), encoded by HSD17B10 and HADHA and HADH.
- 3-oxoheneicosanoyl-CoA + CoA -> acetyl-CoA + nonadecanoyl-CoA in the mitochondria. Acetyl Coenzyme A C-Acyltransferase (EC 2.3.1.16, 1.1.1.211), encoded by HADHA and HADHB and ACAA2.
- FAD + nonadecanoyl-CoA -> (2E)-nonadecenoyl-CoA + FADH2 in the mitochondria. Medium-Chain Acyl Coenzyme A Dehydrogenase (EC 1.3.8.7, 1.3.8.8, 1.3.8.9, 1.3.99.-), encoded by ACADVL or ACADM or ACAD9.
- (2E)-nonadecenoyl-CoA + H2O -> 3-hydroxynonadecanoyl-CoA in the mitochondria. Enoyl Coenzyme A Hydratase (EC 4.2.1.17), encoded by HADHA and EHHADH and ECHS1.
- 3-hydroxynonadecanoyl-CoA + NAD+ -> 3-oxononadecanoyl-CoA + H+ + NADH in the mitochondria. 3-Hydroxyacyl Coenzyme A Dehydrogenase (EC 1.1.1.35, 1.1.1.211), encoded by HSD17B10 and HADHA and HADH.
- 3-oxononadecanoyl-CoA + CoA -> acetyl-CoA + heptadecanoyl-CoA in the mitochondria. Acetyl Coenzyme A C-Acyltransferase (EC 2.3.1.16, 1.1.1.211), encoded by HADHA and HADHB and ACAA2.
- FAD + heptadecanoyl-CoA -> (2E)-heptadecenoyl-CoA + FADH2 in the mitochondria. Medium-Chain Acyl Coenzyme A Dehydrogenase (EC 1.3.8.7, 1.3.8.8, 1.3.8.9, 1.3.99.-), encoded by ACADVL or ACADM or ACAD9.
- (2E)-heptadecenoyl-CoA + H2O -> 3-hydroxyheptadecanoyl-CoA in the mitochondria. Enoyl Coenzyme A Hydratase (EC 4.2.1.17), encoded by HADHA and EHHADH and ECHS1.
- 3-hydroxyheptadecanoyl-CoA + NAD+ -> 3-oxoheptadecanoyl-CoA + H+ + NADH in the mitochondria. 3-Hydroxyacyl Coenzyme A Dehydrogenase (EC 1.1.1.35, 1.1.1.211), encoded by HSD17B10 and HADHA and HADH.
- 3-oxoheptadecanoyl-CoA + CoA -> acetyl-CoA + pentadecanoyl-CoA in the mitochondria. Acetyl Coenzyme A C-Acyltransferase (EC 2.3.1.16, 1.1.1.211), encoded by HADHA and HADHB and ACAA2.
- FAD + pentadecanoyl-CoA -> (2E)-pentadecenoyl-CoA + FADH2 in the mitochondria. Medium-Chain Acyl Coenzyme A Dehydrogenase (EC 1.3.8.7, 1.3.8.8, 1.3.8.9, 1.3.99.-), encoded by ACADVL or ACADM or ACAD9.
- (2E)-pentadecenoyl-CoA + H2O -> 3-hydroxypentadecanoyl-CoA in the mitochondria. Enoyl Coenzyme A Hydratase (EC 4.2.1.17), encoded by HADHA and EHHADH and ECHS1.
- 3-hydroxypentadecanoyl-CoA + NAD+ -> 3-oxopentadecanoyl-CoA + H+ + NADH in the mitochondria. 3-Hydroxyacyl Coenzyme A Dehydrogenase (EC 1.1.1.35, 1.1.1.211), encoded by HSD17B10 and HADHA and HADH.
- 3-oxopentadecanoyl-CoA + CoA -> acetyl-CoA + tridecanoyl-CoA in the mitochondria. Acetyl Coenzyme A C-Acyltransferase (EC 2.3.1.16, 1.1.1.211), encoded by HADHA and HADHB and ACAA2.
- FAD + tridecanoyl-CoA -> (2E)-tridecenoyl-CoA + FADH2 in the mitochondria. Medium-Chain Acyl Coenzyme A Dehydrogenase (EC 1.3.8.7, 1.3.8.8, 1.3.8.9, 1.3.99.-), encoded by ACADVL or ACADM or ACAD9.
- (2E)-tridecenoyl-CoA + H2O -> 3-hydroxytridecanoyl-CoA in the mitochondria. Enoyl Coenzyme A Hydratase (EC 4.2.1.17), encoded by HADHA and EHHADH and ECHS1.
- 3-hydroxytridecanoyl-CoA + NAD+ -> 3-oxotridecanoyl-CoA + H+ + NADH in the mitochondria. 3-Hydroxyacyl Coenzyme A Dehydrogenase (EC 1.1.1.35, 1.1.1.211), encoded by HSD17B10 and HADHA and HADH.
- 3-oxotridecanoyl-CoA + CoA -> acetyl-CoA + undecanoyl-CoA in the mitochondria. Acetyl Coenzyme A C-Acyltransferase (EC 2.3.1.16, 1.1.1.211), encoded by HADHA and HADHB and ACAA2.
- FAD + undecanoyl-CoA -> (2E)-undecenoyl-CoA + FADH2 in the mitochondria. Medium-Chain Acyl Coenzyme A Dehydrogenase (EC 1.3.8.7, 1.3.99.-), encoded by ACADM or ACAD9.
- (2E)-undecenoyl-CoA + H2O -> 3-hydroxyundecanoyl-CoA in the mitochondria. Enoyl Coenzyme A Hydratase (EC 4.2.1.17), encoded by HADHA and EHHADH and ECHS1.
- 3-hydroxyundecanoyl-CoA + NAD+ -> 3-oxoundecanoyl-CoA + H+ + NADH in the mitochondria. 3-Hydroxyacyl Coenzyme A Dehydrogenase (EC 1.1.1.35, 1.1.1.211), encoded by HSD17B10 and HADHA and HADH.
- 3-oxoundecanoyl-CoA + CoA -> acetyl-CoA + nonanoyl-CoA in the mitochondria. Acetyl Coenzyme A C-Acyltransferase (EC 2.3.1.16, 1.1.1.211), encoded by HADHA and HADHB and ACAA2.
- FAD + nonanoyl-CoA -> (2E)-nonenoyl-CoA + FADH2 in the mitochondria. Medium-Chain Acyl Coenzyme A Dehydrogenase (EC 1.3.8.7, 1.3.99.-), encoded by ACADM or ACAD9.
- (2E)-nonenoyl-CoA + H2O -> 3-hydroxynonanoyl-CoA in the mitochondria. Enoyl Coenzyme A Hydratase (EC 4.2.1.17), encoded by HADHA and EHHADH and ECHS1.
- 3-hydroxynonanoyl-CoA + NAD+ -> 3-oxononanoyl-CoA + H+ + NADH in the mitochondria. 3-Hydroxyacyl Coenzyme A Dehydrogenase (EC 1.1.1.35, 1.1.1.211), encoded by HSD17B10 and HADHA and HADH.
- 3-oxononanoyl-CoA + CoA -> acetyl-CoA + heptanoyl-CoA in the mitochondria. Acetyl Coenzyme A C-Acyltransferase (EC 2.3.1.16, 1.1.1.211), encoded by HADHA and HADHB and ACAA2.
- FAD + heptanoyl-CoA -> (2E)-heptenoyl-CoA + FADH2 in the mitochondria. Medium-Chain Acyl Coenzyme A Dehydrogenase (EC 1.3.8.7, 1.3.99.-), encoded by ACADM or ACAD9.
- (2E)-heptenoyl-CoA + H2O -> 3-hydroxyheptanoyl-CoA in the mitochondria. Enoyl Coenzyme A Hydratase (EC 4.2.1.17), encoded by HADHA and EHHADH and ECHS1.
- 3-hydroxyheptanoyl-CoA + NAD+ -> 3-oxoheptanoyl-CoA + H+ + NADH in the mitochondria. 3-Hydroxyacyl Coenzyme A Dehydrogenase (EC 1.1.1.35, 1.1.1.211), encoded by HSD17B10 and HADHA and HADH.
- 3-oxoheptanoyl-CoA + CoA -> acetyl-CoA + pentanoyl-CoA in the mitochondria. Acetyl Coenzyme A C-Acyltransferase (EC 2.3.1.16, 1.1.1.211), encoded by HADHA and HADHB and ACAA2.
- FAD + pentanoyl-CoA -> (2E)-pentenoyl-CoA + FADH2 in the mitochondria. 2-Methyl-Branched-Chain-Enoyl Coenzyme A Reductase (EC 1.3.8.5), encoded by ACADSB.
- (2E)-pentenoyl-CoA + H2O -> 3-hydroxypentanoyl-CoA in the mitochondria. Enoyl Coenzyme A Hydratase (EC 4.2.1.17), encoded by HADHA and EHHADH and ECHS1.
- 3-hydroxypentanoyl-CoA + NAD+ -> 3-oxopentanoyl-CoA + H+ + NADH in the mitochondria. 3-Hydroxyacyl Coenzyme A Dehydrogenase (EC 1.1.1.35, 1.1.1.211), encoded by HSD17B10 and HADHA and HADH.
- 3-oxopentanoyl-CoA + CoA -> acetyl-CoA + propanoyl-CoA in the mitochondria. Acetyl Coenzyme A C-Acyltransferase (EC 2.3.1.16, 1.1.1.211), encoded by HADHA and HADHB and ACAA2.
- (10Z)-heptadecenoyl-CoA + 7 CoA + 6 FAD + 7 H2O + 7 NAD+ -> 7 acetyl-CoA + 6 FADH2 + 7 H+ + 7 NADH + propanoyl-CoA in the mitochondria. HMR 3396, no gene assigned.
- 9-heptadecenoyl-CoA + 7 CoA + 6 FAD + 7 H2O + 7 NAD+ -> 7 acetyl-CoA + 6 FADH2 + 7 H+ + 7 NADH + propanoyl-CoA in the mitochondria. HMR 3397, no gene assigned.